Tropane, piperidine and pyridine alkaloid biosynthesis in Acinetobacter calcoaceticus (strain PHEA-2)
Subsystem of Path2Models BMID000000141987, a genome-scale metabolic model of Acinetobacter calcoaceticus (strain PHEA-2). It holds 6 reactions and 6 genes.
The model assigns no subsystems; reactions are grouped by the KEGG pathway of their KEGG reaction, so a group may be only a fragment of its pathway. Arrows are two-way because the pipeline did not curate directions.

1. L-Phenylalanine:2-oxoglutarate aminotransferase (MNXR32168_i), EC 2.6.1.1, 2.6.1.24, 2.6.1.42, 2.6.1.5, 2.6.1.57, 2.6.1.58, 2.6.1.60, 2.6.1.7, 2.6.1.9
   2-oxoglutarate + L-phenylalanine <=> keto-phenylpyruvate + L-glutamate  (intracellular)
   Genes: tyrB [BDGL_002995] or hisC [BDGL_003537] or aspC [BDGL_001978] or MetaCyc_GH86_1736_MONOMER or MetaCyc_GH86_2001_MONOMER
   KEGG R00694

2. L-phenylalanine:pyruvate aminotransferase (MNXR8072_i), EC 2.6.1.58
   pyruvate + L-phenylalanine <=> keto-phenylpyruvate + L-alanine zwitterion  (intracellular)
   Genes: aspC [BDGL_001978] or tyrB [BDGL_002995] or hisC [BDGL_003537]
   KEGG R00692

3. (S)-2-Amino-6-oxohexanoate hydro-lyase (spontaneous) (MNXR317_i), EC 1.4.1.18
   H(+) + H2O + L-1-piperideine-6-carboxylate <=> allysine zwitterion  (intracellular)
   KEGG R02317

4. L-Lysine:NAD+ 6-oxidoreductase (deaminating) (MNXR7284_i), EC 1.4.1.18
   H2O + L-lysinium(1+) + NAD(+) <=> H(+) + NADH(2-) + NH4(+) + allysine zwitterion  (intracellular)
   KEGG R00446

5. primary-amine oxidase (MNXR3833_i), EC 1.4.3.21, 1.4.3.6
   H(+) + NH4(+) + 1-methylpyrrolinium + hydrogen peroxide <=> H(+) + N-methylputrescinium(2+) + dioxygen  (intracellular)
   Genes: tynA [BDGL_001334]
   KEGG R04027

6. primary-amine oxidase (MNXR16856_i), EC 1.4.3.21
   H(+) + H2O + dioxygen + cadaverine <=> H(+) + NH4(+) + hydrogen peroxide + 5-aminopentanal  (intracellular)
   Genes: tynA [BDGL_001334]
   KEGG R06740